Folate biosynthesis in an organism or community that the file does not name
Subsystem of P1_H3 (Mvgnu/glyclact), a genome-scale metabolic model of an organism or community that the file does not name. It holds 4 reactions and 2 genes.
The model file names no subsystems; reactions are grouped by the subsystem or pathway that their identifiers have in BiGG, VMH, KEGG or MetaCyc, so a group may be only a fragment of its pathway.

1. DACL
   4-aminobenzoate-glutamate + H2O + H+ <-> 4-Aminobenzoate + D-Glutamate  (cytosol)

2. Dihydropteroate synthase
   2 Amino 4 hydroxy 6 hydroxymethyl 7 8 dihydropteridine + 4-Aminobenzoate -> Dihydropteroate + H2O  (cytosol)
   Genes: PNJCJDOM_04356
   MetaNetX MNXR142732

3. Dihydroneopterin aldolase
   Dihydroneopterin -> 2 Amino 4 hydroxy 6 hydroxymethyl 7 8 dihydropteridine + Glycolaldehyde  (cytosol)
   Genes: PNJCJDOM_04357
   MetaNetX MNXR138235

4. 5,6,7,8-Tetrahydrofolate:NAD+ oxidoreductase, EC 1.5.1.3
   Folate + 2 H+ + 2 NADH -> 2 NAD+ + 5,6,7,8-Tetrahydrofolate  (cytosol)
   KEGG R00937; MetaNetX MNXR104809